HealthyGEM (ssbio/Alveolar-Macrophage): Tryptophan metabolism
Organism: Homo sapiens
7 reactions and 16 genes.

1. (S)-3-hydroxybutanoyl-CoA hydro-lyase, EC 4.2.1.17
   crotonyl-CoA + H2O -> (S)-3-hydroxybutyryl-CoA  (mitochondria)
   Genes: HADHA and EHHADH and ECHS1
   Evidence: PMID 1735445, 8012501, 8188243, 13295248

2. (S)-3-Hydroxybutanoyl-CoA:NAD+ oxidoreductase, EC 1.1.1.35, 1.1.1.211
   (S)-3-hydroxybutyryl-CoA + NAD+ -> acetoacetyl-CoA + H+ + NADH  (mitochondria)
   Genes: HSD17B10 and HADHA and HADH
   Evidence: PMID 10231530, 10329704, 1651711, 1735445, 6773478, 7150615, 8188243, 8687463, 9553139

3. acetyl-CoA:acetyl-CoA C-acetyltransferase, EC 2.3.1.9
   acetoacetyl-CoA + CoA <-> 2 acetyl-CoA  (mitochondria)
   Genes: ACAT1
   Evidence: PMID 10064897, 10806397, 1121274, 11330060, 15733928, 1679347, 16927236, 17236799, 1735445, 1979337, 3194209, 6131897, 6378901, 7911016, 8241273, 3709573

4. MAR08091, EC 4.1.1.28
   3-hydroxy-L-kynurenine + H+ -> 3-hydroxykynurenamine + CO2  (cytosol)
   Genes: DDC

5. 3-Hydroxykynurenamine:oxygen oxidoreductase(deaminating)(flavin-containing), EC 1.4.3.4
   3-hydroxykynurenamine + O2 -> 4,8-dihydroxyquinoline + H+ + H2O2 + NH3  (cytosol)
   Genes: MAOB or MAOA

6. Indole-3-acetaldehyde:NAD+ oxidoreductase, EC 1.2.1.4, 1.2.1.5
   H2O + indole-3-acetaldehyde + NAD+ -> 2 H+ + indoleacetate + NADH  (mitochondria)
   Genes: ALDH2 or ALDH1B1 or ALDH7A1

7. MAR08566, EC 1.14.14.1
   H+ + melatonin + NADPH + O2 -> 6-hydroxymelatonin + H2O + NADP+  (cytosol)
   Genes: CYP1B1 or CYP1A1 or CYP1A2 or CYP2C19

Genes: HADHA, EHHADH, ECHS1, HSD17B10, HADH, ACAT1, DDC, MAOB, MAOA, ALDH2, ALDH1B1, ALDH7A1, CYP1B1, CYP1A1, CYP1A2, CYP2C19